143387.63 (emmamglass/PATHGENN): Nitrogen metabolism
Organism: Fusobacterium necrophorum subsp. funduliforme
5 reactions and 9 genes.
The model file names no subsystems; reactions are grouped by the subsystem or pathway that their identifiers have in BiGG, VMH, KEGG or MetaCyc, so a group may be only a fragment of its pathway.
Gene identifiers with a prefix, such as dwd:DSCW_30950, appear to be sequence matches in KEGG and can belong to other species.

reaction | equation | compartment | EC | gene rule | PMID
rxn06874_c: reduced ferredoxin:dinitrogen oxidoreductase (ATP-hydrolysing) | N2 + 8 Reducedferredoxin + 16 H2O + 16 ATP ⇌ 8 Oxidizedferredoxin + H2 + 16 ADP + 16 Phosphate + 2 NH3 + 6 H+ | cytosol | 1.18.6.1 | dwd:DSCW_30950 | -
rxn27936_c: Hydroxylamine Reductase (Nadh) | Hydroxylamine + NADH + 2 H+ → H2O + NAD + NH3 | cytosol | 1.7.1.10, 1.7.99.1 | fnf:BSQ88_02425 or cbac:JI75_07490 | -
rxn14250_c: ethylnitronate:oxygen 2-oxidoreductase (nitrite-forming) | Ethylnitronate + O2 + H+ + FMNH2 ⇌ Nitrite + H2O + FMN + Acetaldehyde | cytosol | 1.13.12.16 | hals:D7D81_04600 or fnf:BSQ88_04720 or amic:Ami3637_09295 | -
rxn14028_c: ammonium-hydroxide:NADP+ oxidoreductase | 3 NADH + 4 H+ + Nitrite → NH4OH + H2O + 3 NAD | cytosol | 1.7.1.4 | alp:LPB137_12865 | -
rxn01016_c: ATP:carbamate phosphotransferase | Carbamate + ATP ⇌ ADP + Carbamoylphosphate | cytosol | 2.7.2.2 | fnf:BSQ88_04530 or fnf:BSQ88_04535 | -

Genes: dwd:DSCW_30950, fnf:BSQ88_02425, cbac:JI75_07490, hals:D7D81_04600, fnf:BSQ88_04720, amic:Ami3637_09295, fnf:BSQ88_04530, fnf:BSQ88_04535, alp:LPB137_12865